A KEGG organism pathway
Organism: Afipia carboxydohydrogena (Prokaryotes > Bacteria > Alphaproteobacteria > Afipia)
Derived from the reference map by orthology, which does not show that the pathway is active here.

[Reaction sequence 1]
(1) IMP => Xanthosine 5'-phosphate. IMP + NAD+ + H2O <=> Xanthosine 5'-phosphate + NADH + H+ (R01130, EC 1.1.1.205). Catalysed by IMP dehydrogenase: guaB (AFIC_001952).
(2) Xanthosine 5'-phosphate => GMP. ATP + Xanthosine 5'-phosphate + Ammonia <=> AMP + Diphosphate + GMP (R01230, EC 6.3.5.2). Catalysed by GMP synthase (glutamine-hydrolysing): guaA (AFIC_001949). Alternatively: ATP + Xanthosine 5'-phosphate + L-Glutamine + H2O <=> AMP + Diphosphate + GMP + L-Glutamate (R01231, EC 6.3.5.2). Catalysed by GMP synthase (glutamine-hydrolysing): guaA.
(3) GMP <=> GDP. ATP + GMP <=> ADP + GDP (R00332, EC 2.7.4.8). Catalysed by guanylate kinase: gmk (AFIC_001907).
(4) GDP <=> GTP. ATP + GDP <=> ADP + GTP (R00330, EC 2.7.4.6). Catalysed by nucleoside-diphosphate kinase: ndk (AFIC_001892).

[Reaction sequence 2]
(1) UMP <=> UDP. ATP + UMP <=> ADP + UDP (R00158, EC 2.7.4.22). Catalysed by uridylate kinase: pyrH (AFIC_001583).
(2) UDP <=> UTP. ATP + UDP <=> ADP + UTP (R00156, EC 2.7.4.6). Catalysed by nucleoside-diphosphate kinase: ndk.
(3) UTP => CTP. ATP + UTP + Ammonia <=> ADP + Orthophosphate + CTP (R00571, EC 6.3.4.2). Catalysed by CTP synthase: AFIC_001609. Alternatively: ATP + UTP + L-Glutamine + H2O <=> ADP + Orthophosphate + CTP + L-Glutamate (R00573, EC 6.3.4.2). Catalysed by CTP synthase: AFIC_001609.
(4) CTP <=> CDP. ATP + CDP <=> ADP + CTP (R00570, EC 2.7.4.6). Catalysed by nucleoside-diphosphate kinase: ndk.

[Reaction sequence 3 (genes listed for only part of it)]
(1) AMP => IMP. Reaction R00181. No gene is listed for this step.
(2) IMP => Inosine. IMP + H2O <=> Inosine + Orthophosphate (R01126, EC 3.1.3.5). Catalysed by 5'/3'-nucleotidase: surE (AFIC_001643).
(3) From the substrate of step 1: AMP => Adenosine. AMP + H2O <=> Adenosine + Orthophosphate (R00183, EC 3.1.3.5). Catalysed by 5'/3'-nucleotidase: surE.
(4) Adenosine => Inosine. Adenosine + H2O <=> Inosine + Ammonia (R01560, EC 3.5.4.4). Catalysed by purine-nucleoside/S-methyl-5'-thioadenosine phosphorylase / adenosine deaminase: pgeF (AFIC_002737).
(5) Inosine <=> Hypoxanthine. Inosine + Orthophosphate <=> Hypoxanthine + alpha-D-Ribose 1-phosphate (R01863, EC 2.4.2.1). Catalysed by purine-nucleoside/S-methyl-5'-thioadenosine phosphorylase / adenosine deaminase: pgeF.
(6) Hypoxanthine => Xanthine. Hypoxanthine + NAD+ + H2O <=> Xanthine + NADH + H+ (R01768, EC 1.17.1.4). Catalysed by xanthine dehydrogenase YagR molybdenum-binding subunit: AFIC_001277; xanthine dehydrogenase YagS FAD-binding subunit: AFIC_001278; xanthine dehydrogenase YagT iron-sulfur-binding subunit: AFIC_001279.
(7) Xanthine => Urate. Xanthine + NAD+ + H2O <=> Urate + NADH + H+ (R02103, EC 1.17.1.4). Catalysed by xanthine dehydrogenase YagR molybdenum-binding subunit: AFIC_001277; xanthine dehydrogenase YagS FAD-binding subunit: AFIC_001278; xanthine dehydrogenase YagT iron-sulfur-binding subunit: AFIC_001279.

[Reaction sequence 4]
(1) IMP => N6-(1,2-Dicarboxyethyl)-AMP. GTP + IMP + L-Aspartate <=> GDP + Orthophosphate + N6-(1,2-Dicarboxyethyl)-AMP (R01135, EC 6.3.4.4). Catalysed by adenylosuccinate synthase: AFIC_002694.
(2) N6-(1,2-Dicarboxyethyl)-AMP => AMP. N6-(1,2-Dicarboxyethyl)-AMP <=> Fumarate + AMP (R01083, EC 4.3.2.2). Catalysed by adenylosuccinate lyase: purB (AFIC_001200).
(3) AMP <=> ADP. ATP + AMP <=> 2 ADP (R00127, EC 2.7.4.3). Catalysed by adenylate kinase: AFIC_001347.
(4) ADP <=> ATP. ATP + NDP <=> ADP + Nucleoside triphosphate (R00331, EC 2.7.4.6). Catalysed by nucleoside-diphosphate kinase: ndk.

[Reaction sequence 5]
(1) ADP => dADP. dADP + Thioredoxin disulfide + H2O <=> Thioredoxin + ADP (R02017, EC 1.17.4.1). Catalysed by ribonucleoside-diphosphate reductase alpha chain: AFIC_001855, AFIC_002227.
(2) dADP <=> dATP. ATP + dADP <=> ADP + dATP (R01137, EC 2.7.4.6). Catalysed by nucleoside-diphosphate kinase: ndk.
(3) New starting compound: GDP => dGDP. dGDP + Thioredoxin disulfide + H2O <=> GDP + Thioredoxin (R02019, EC 1.17.4.1). Catalysed by ribonucleoside-diphosphate reductase alpha chain: AFIC_001855, AFIC_002227.
(4) dGDP <=> dGTP. ATP + dGDP <=> ADP + dGTP (R01857, EC 2.7.4.6). Catalysed by nucleoside-diphosphate kinase: ndk.
(5) New starting compound: CDP => dCDP. dCDP + Thioredoxin disulfide + H2O <=> Thioredoxin + CDP (R02024, EC 1.17.4.1). Catalysed by ribonucleoside-diphosphate reductase alpha chain: AFIC_001855, AFIC_002227.
(6) dCDP <=> dCTP. ATP + dCDP <=> ADP + dCTP (R02326, EC 2.7.4.6). Catalysed by nucleoside-diphosphate kinase: ndk.
(7) New starting compound: UDP <=> dUDP. dUDP + Thioredoxin disulfide + H2O <=> Thioredoxin + UDP (R02018, EC 1.17.4.1). Catalysed by ribonucleoside-diphosphate reductase alpha chain: AFIC_001855, AFIC_002227.
(8) dUDP <=> dUTP. ATP + dUDP <=> ADP + dUTP (R02331, EC 2.7.4.6). Catalysed by nucleoside-diphosphate kinase: ndk.

[Reaction sequence 6]
(1) UDP <=> dUDP. Reaction R02018 (AFIC_001855, AFIC_002227), as in step 7 of reaction sequence 5.
(2) dUDP <=> dUTP. Reaction R02331 (ndk), as in step 8 of reaction sequence 5.
(3) dUTP => dUMP. dUTP + H2O <=> dUMP + Diphosphate (R02100, EC 3.6.1.23). Catalysed by dUTP diphosphatase: dut (AFIC_000049).
(4) dUMP => dTMP. dUMP + 5,10-Methylenetetrahydrofolate <=> Dihydrofolate + dTMP (R02101, EC 2.1.1.45). Catalysed by thymidylate synthase: AFIC_000999.
(5) dTMP => dTDP. ATP + dTMP <=> ADP + dTDP (R02094, EC 2.7.4.9). Catalysed by dTMP kinase: tmk (AFIC_001736).
(6) dTDP <=> dTTP. ATP + dTDP <=> ADP + dTTP (R02093, EC 2.7.4.6). Catalysed by nucleoside-diphosphate kinase: ndk.

[Reaction sequence 7 (genes listed for only part of it)]
(1) GMP => Guanosine. GMP + H2O <=> Guanosine + Orthophosphate (R01227, EC 3.1.3.5). Catalysed by 5'/3'-nucleotidase: surE.
(2) Guanosine <=> Guanine. Guanosine + Orthophosphate <=> Guanine + alpha-D-Ribose 1-phosphate (R02147, EC 2.4.2.1). Catalysed by purine-nucleoside/S-methyl-5'-thioadenosine phosphorylase / adenosine deaminase: pgeF.
(3) Guanine => Xanthine. Reaction R01676. No gene is listed for this step.
(4) Xanthine => Urate. Reaction R02103 (AFIC_001277, AFIC_001278, AFIC_001279), as in step 7 of reaction sequence 3.

[Further reactions]
  Adenine <=> AMP. AMP + Diphosphate <=> Adenine + 5-Phospho-alpha-D-ribose 1-diphosphate (R00190, EC 2.4.2.7). Catalysed by adenine phosphoribosyltransferase: AFIC_002388.
  dGTP => Deoxyguanosine. dGTP + H2O <=> Deoxyguanosine + Triphosphate (R01856, EC 3.1.5.1). Catalysed by dGTPase: AFIC_001632.
  dGMP => Deoxyguanosine. dGMP + H2O <=> Deoxyguanosine + Orthophosphate (R01968, EC 3.1.3.5, 3.1.3.89). Catalysed by 5'/3'-nucleotidase: surE; 5'-nucleotidase: AFIC_002337.
  Guanine => GMP. GMP + Diphosphate <=> Guanine + 5-Phospho-alpha-D-ribose 1-diphosphate (R01229, EC 2.4.2.22). Catalysed by xanthine phosphoribosyltransferase: gpt (AFIC_001249).
  dGMP <=> dGDP. ATP + dGMP <=> ADP + dGDP (R02090, EC 2.7.4.8). Catalysed by guanylate kinase: gmk.
  Cytosine => Uracil. Cytosine + H2O <=> Uracil + Ammonia (R00974, EC 3.5.4.1). Catalysed by cytosine/creatinine deaminase: AFIC_002267.
  UMP => Uridine. UMP + H2O <=> Uridine + Orthophosphate (R00963, EC 3.1.3.5). Catalysed by 5'/3'-nucleotidase: surE.
  CMP => Cytidine. CMP + H2O <=> Cytidine + Orthophosphate (R00511, EC 3.1.3.5). Catalysed by 5'/3'-nucleotidase: surE.
  CMP <=> CDP. ATP + CMP <=> ADP + CDP (R00512, EC 2.7.4.25). Catalysed by CMP/dCMP kinase: cmk (AFIC_000066).
  dUMP => dUDP. ATP + dUMP <=> ADP + dUDP (R02098, EC 2.7.4.9). Catalysed by dTMP kinase: tmk.
  dUMP => Deoxyuridine. dUMP + H2O <=> Deoxyuridine + Orthophosphate (R02102, EC 3.1.3.5, 3.1.3.89). Catalysed by 5'/3'-nucleotidase: surE; 5'-nucleotidase: AFIC_002337.
  dCMP => Deoxycytidine. dCMP + H2O <=> Deoxycytidine + Orthophosphate (R01664, EC 3.1.3.5, 3.1.3.89). Catalysed by 5'/3'-nucleotidase: surE; 5'-nucleotidase: AFIC_002337.
  dCMP <=> dCDP. ATP + dCMP <=> ADP + dCDP (R01665, EC 2.7.4.25). Catalysed by CMP/dCMP kinase: cmk.
  dCTP => dUTP. dCTP + H2O <=> dUTP + Ammonia (R02325, EC 3.5.4.13). Catalysed by dCTP deaminase: AFIC_002974.
  dTMP => Thymidine. dTMP + H2O <=> Thymidine + Orthophosphate (R01569, EC 3.1.3.5, 3.1.3.89). Catalysed by 5'/3'-nucleotidase: surE; 5'-nucleotidase: AFIC_002337.
  Thymidine <=> Thymine. Thymidine + Orthophosphate <=> Thymine + 2-Deoxy-D-ribose 1-phosphate (R01570, EC 2.4.2.4). Catalysed by thymidine phosphorylase: AFIC_003023.
  dTTP => dTMP. dTTP + H2O <=> dTMP + Diphosphate (R11323, EC 3.6.1.9, 3.6.1.-). Catalysed by nucleoside triphosphate diphosphatase: mazG (AFIC_001743); nucleoside triphosphate pyrophosphatase: AFIC_000195, AFIC_002893.
  Adenosine <=> Adenine. Adenosine + Orthophosphate <=> Adenine + alpha-D-Ribose 1-phosphate (R01561, EC 2.4.2.1). Catalysed by purine-nucleoside/S-methyl-5'-thioadenosine phosphorylase / adenosine deaminase: pgeF.
  Xanthine => Xanthosine 5'-phosphate. Xanthosine 5'-phosphate + Diphosphate <=> Xanthine + 5-Phospho-alpha-D-ribose 1-diphosphate (R02142, EC 2.4.2.22). Catalysed by xanthine phosphoribosyltransferase: gpt.
  Xanthosine 5'-phosphate => Xanthosine. Xanthosine 5'-phosphate + H2O <=> Xanthosine + Orthophosphate (R02719, EC 3.1.3.5). Catalysed by 5'/3'-nucleotidase: surE.
  ATP => AMP. ATP + H2O <=> AMP + Diphosphate (R00087, EC 3.6.1.9). Catalysed by nucleoside triphosphate diphosphatase: mazG.
  ATP => dATP. ATP + Formate <=> dATP + CO2 + H2O (R11634, EC 1.1.98.6). Catalysed by ribonucleoside-triphosphate reductase (formate): AFIC_000241.
  GTP => GMP. GTP + H2O <=> GMP + Diphosphate (R00426, EC 3.6.1.9). Catalysed by nucleoside triphosphate diphosphatase: mazG.
  GTP => dGTP. GTP + Formate <=> dGTP + CO2 + H2O (R11633, EC 1.1.98.6). Catalysed by ribonucleoside-triphosphate reductase (formate): AFIC_000241.
  UTP => UMP. UTP + H2O <=> UMP + Diphosphate (R00662, EC 3.6.1.9, 3.6.1.-). Catalysed by nucleoside triphosphate diphosphatase: mazG; nucleoside triphosphate pyrophosphatase: AFIC_000195, AFIC_002893.
  UTP => dUTP. UTP + Formate <=> dUTP + CO2 + H2O (R11635, EC 1.1.98.6). Catalysed by ribonucleoside-triphosphate reductase (formate): AFIC_000241.
  CTP => CMP. CTP + H2O <=> CMP + Diphosphate (R00515, EC 3.6.1.9, 3.6.1.-). Catalysed by nucleoside triphosphate diphosphatase: mazG; nucleoside triphosphate pyrophosphatase: AFIC_000195, AFIC_002893.
  CTP => dCTP. CTP + Formate <=> dCTP + CO2 + H2O (R11636, EC 1.1.98.6). Catalysed by ribonucleoside-triphosphate reductase (formate): AFIC_000241.
  XTP => Xanthosine 5'-phosphate. XTP + H2O <=> Xanthosine 5'-phosphate + Diphosphate (R02720, EC 3.6.1.66). Catalysed by XTP/dITP diphosphohydrolase: rdgB (AFIC_000169).
  dIDP <=> dITP. ATP + dIDP <=> ADP + dITP (R03530, EC 2.7.4.6). Catalysed by nucleoside-diphosphate kinase: ndk.
  dITP => 2'-Deoxyinosine 5'-phosphate. dITP + H2O <=> 2'-Deoxyinosine 5'-phosphate + Diphosphate (R03531, EC 3.6.1.66). Catalysed by XTP/dITP diphosphohydrolase: rdgB.
  2'-Deoxyinosine 5'-phosphate => Deoxyinosine. 2'-Deoxyinosine 5'-phosphate + H2O <=> Deoxyinosine + Orthophosphate (R12958, EC 3.1.3.5, 3.1.3.89). Catalysed by 5'/3'-nucleotidase: surE; 5'-nucleotidase: AFIC_002337.
  IDP <=> ITP. ATP + IDP <=> ADP + ITP (R00722, EC 2.7.4.6). Catalysed by nucleoside-diphosphate kinase: ndk.
  dAMP <=> dADP. ATP + dAMP <=> ADP + dADP (R01547, EC 2.7.4.3). Catalysed by adenylate kinase: AFIC_001347.
  dAMP => Deoxyadenosine. dAMP + H2O <=> Deoxyadenosine + Orthophosphate (R02088, EC 3.1.3.5, 3.1.3.89). Catalysed by 5'/3'-nucleotidase: surE; 5'-nucleotidase: AFIC_002337.

The pathway described above: Nucleotide metabolism - Afipia carboxydohydrogena
KEGG pathway pcax01232
Class: Pathway map

[Modules complete in this genome]
  Adenine ribonucleotide biosynthesis, IMP => ADP,ATP (M00049)
  Guanine ribonucleotide biosynthesis, IMP => GDP,GTP (M00050)
  Pyrimidine ribonucleotide biosynthesis, UMP => UDP/UTP,CDP/CTP (M00052)
  Adenine ribonucleotide degradation, AMP => Urate (M00958)
